One subsystem of AGORA2 Staphylococcus aureus B53639, a genome-scale metabolic model of Staphylococcus aureus B53639, version 2.01: 14 reactions and 13 genes.

1. 3,4-Dihydroxy-2-butanone-4-phosphate synthase, EC 4.1.99.12
   D-ribulose 5-phosphate(2-) → 3,4-dihydroxy-2-butanone 4-phosphate + Formate + proton  (cytosol)
   Genes: 1157036.3.1672_6.peg

2. riboflavin synthase, EC 2.5.1.9
   4-(1-D-Ribitylamino)-5-aminouracil + 3,4-dihydroxy-2-butanone 4-phosphate → 6,7-Dimethyl-8-(1-D-ribityl)lumazine + 2 Water + hydrogenphosphate  (cytosol)
   Genes: 1157036.3.1671_8.peg

3. riboflavin synthase, EC 2.5.1.9
   2 6,7-Dimethyl-8-(1-D-ribityl)lumazine → 4-(1-D-Ribitylamino)-5-aminouracil + Riboflavin  (cytosol)
   Genes: 1157036.3.1673_10.peg

4. Riboflavin Kinase, EC 2.7.1.26
   ATP + Riboflavin → ADP + FMN + proton  (cytosol)
   Genes: 1157036.3.1176_17_19.peg

5. FMN Adenylyltransferase, EC 2.7.7.2
   ATP + FMN + proton → Flavin adenine dinucleotide oxidized + Diphosphate  (cytosol)
   Genes: 1157036.3.1176_17_19.peg

6. FMN reductase, EC 1.5.1.29
   FMN + proton + Nicotinamide adenine dinucleotide - reduced → Reduced FMN + Nicotinamide adenine dinucleotide  (cytosol)
   Genes: U1E_RS05420

7. diaminohydroxyphosphoribosylaminopryrimidine deaminase (25drapp), EC 3.5.4.26
   2,5-Diamino-6-(ribosylamino)-4-(3H)-pyrimidinone 5-phosphate + Water + proton → 5-Amino-6-(5-phosphoribosylamino)uracil + Ammonium  (cytosol)
   Genes: 1157036.3.1674_2_5.peg

8. 5-amino-6-(5-phosphoribosylamino)uracil reductase, EC 1.1.1.193
   5-Amino-6-(5-phosphoribosylamino)uracil + proton + Nicotinamide adenine dinucleotide phosphate - reduced → 5-Amino-6-(5-phosphoribitylamino)uracil + Nicotinamide adenine dinucleotide phosphate  (cytosol)
   Genes: 1157036.3.1674_2_5.peg

9. pyrimidine phosphatase, EC 3.1.3.-
   5-Amino-6-(5-phosphoribitylamino)uracil + Water → 4-(1-D-Ribitylamino)-5-aminouracil + hydrogenphosphate  (cytosol)
   Genes: 1157036.3.872.peg

10. Ferroxidase, EC 1.16.3.1
   4 Fe2+ + 4 proton + O2 → 4 Fe3+ + 2 Water  (cytosol)
   Genes: U1E_RS14390

11. GTP cyclohydrolase II, EC 3.5.4.25
   GTP + 3 Water → 2,5-Diamino-6-hydroxy-4-(5-phosphoribosylamino)-pyrimidine + Formate + 2 proton + Diphosphate  (cytosol)
   Genes: 1157036.3.1672_6.peg

12. diaminohydroxyphosphoribosylaminopyrimidine deaminase, EC 3.5.4.26
   2,5-Diamino-6-hydroxy-4-(5-phosphoribosylamino)-pyrimidine + Water + proton → 5-Amino-6-(5-phosphoribosylamino)uracil + Ammonium  (cytosol)
   Genes: U1E_RS12325 and U1E_RS12325

13. GTP diphosphokinase, EC 2.7.6.5
   ATP + GTP → AMP + Guanosine 3-diphosphate 5-triphosphate + proton  (cytosol)
   Genes: U1E_RS11680 or (U1E_RS16185 or U1E_RS08595)

14. 5-Nucleotidase (dTMP), EC 3.1.3.35, 3.1.3.5, 3.1.3.89
   Water + NMN → hydrogenphosphate + N-Ribosylnicotinamide  (cytosol)
   Genes: U1E_RS17320

Genes: 1157036.3.1674_2_5.peg, 1157036.3.1672_6.peg, U1E_RS12325, U1E_RS14390, 1157036.3.1176_17_19.peg, U1E_RS05420, U1E_RS11680, U1E_RS16185, U1E_RS08595, U1E_RS17320, 1157036.3.872.peg, 1157036.3.1671_8.peg, 1157036.3.1673_10.peg

Subsystem: Vitamin B2 metabolism